AGORA2 Salmonella enterica subsp enterica serovar Agona str 24 H 04: Glycerophospholipid metabolism (part 1 of 2)
Organism: Salmonella enterica subsp enterica serovar Agona str 24 H 04
206 reactions and 68 genes.

1. 2-Acyl-1-(1-alkenyl)-sn-glycero-3-phosphate hydrolase (AAGPH)
   2-Acyl-1-(1-Alkenyl)-Sn-Glycero-3-Phosphate + H2O ⇌ 1-Alkenyl-2-acylglycerol + 2 H+ + phosphate  (cytosol)
   Genes: WP_000830109.1

2. CDPcholine:1-alkenyl-2-acylglycerol cholinephosphotransferase (AAGCPT)
   1-Alkenyl-2-acylglycerol + CDPcholine ⇌ Choline plasmalogen + CMP + H+  (cytosol)
   Genes: WP_000040012.1

3. 1-Alkyl-2-acylglycerol: choline phosphotransferase (AAGPT)
   1-alkyl 2-acylglycerol + CDPcholine ⇌ 1-alkyl 2-acylglycerol 3-phosphocholine + CMP + H2O + H+  (cytosol)
   Genes: WP_000052221.1

4. Acetyl-CoA:1-alkyl-sn-glycero-3-phosphate 2-O-acetyltransferase (AGPAT)
   1-alkyl-sn-glycerol 3-phosphate(1-) + Acetyl-CoA + H+ ⇌ 2-Acetyl-1-alkyl-sn-glycero-3-phosphate + CoA  (cytosol)
   Genes: WP_001263885.1 or SA24_RS20645

5. 14-methyl-hexa-decanoyl-ACP[acyl-carrier-protein] transferase (AIHPDCOATA), EC 2.3.1.180
   14-methyl-hexa-decanoyl-ACP + CoA ⇌ acyl carrier protein + fa12coa,Anteiso-C17:0 CoA Anteisoheptadecanoyl-CoA  (cytosol)
   Genes: SA24_RS21180

6. 2-methylbutanoyl-CoA[acyl-carrier-protein] transferase (2MBCOATA), EC 2.3.1.180
   2-methylbutanoyl-CoA(4-) + acyl carrier protein ⇌ 2-methylbutanoyl-ACP,2-methylbutyryl-ACP + CoA  (cytosol)
   Genes: SA24_RS21180

7. 12-methyl-tetra-decanoyl-ACP[acyl-carrier-protein] transferase (AIPDCOATA), EC 2.3.1.180
   12-methyl-tetra-decanoyl-ACP + CoA ⇌ acyl carrier protein + fa4coa,Anteiso-C15:0 CoA Anteisopentadecanoyl-CoA  (cytosol)
   Genes: SA24_RS21180

8. 2-methylpropionyl-CoA[acyl-carrier-protein] transferase (IBCOATA), EC 2.3.1.180
   acyl carrier protein + isobutyryl-CoA(4-) ⇌ 2-methylpropionyl-ACP,isobutyryl-ACP + CoA  (cytosol)
   Genes: SA24_RS21180

9. 14-methyl-pentadecanoyl-ACP[acyl-carrier-protein] transferase (IHDCOATA), EC 2.3.1.180
   14-methyl-pentadecanoyl-ACP + CoA ⇌ acyl carrier protein + fa6coa,Iso-C16:0 CoA Isohexadecanoyl-CoA  (cytosol)
   Genes: SA24_RS21180

10. 15-methyl-hexa-decanoyl-ACP[acyl-carrier-protein] transferase (IHPDCOATA), EC 2.3.1.180
   15-methyl-hexa-decanoyl-ACP + CoA ⇌ acyl carrier protein + fa11coa, Iso-C17:0 CoA Isoheptadecanoyl-CoA  (cytosol)
   Genes: SA24_RS21180

11. 13-methyl-tetra-decanoyl-ACP[acyl-carrier-protein] transferase (IPDCOATA), EC 2.3.1.180
   13-methyl-tetra-decanoyl-ACP + CoA ⇌ acyl carrier protein + fa3coa,Iso-C15:0 CoA Isopentadecanoyl-CoA  (cytosol)
   Genes: SA24_RS21180

12. 12-methyl-tridecanoyl-ACP[acyl-carrier-protein] transferase (ITDCOATA), EC 2.3.1.180
   12-methyl-tridecanoyl-ACP + CoA ⇌ acyl carrier protein + fa1coa,Iso-C14:0 CoA Isotetradecanoyl-CoA  (cytosol)
   Genes: SA24_RS21180

13. 3-methylbutanoyl-CoA[acyl-carrier-protein] transferase (IVCOATA), EC 2.3.1.180
   acyl carrier protein + Isovaleryl-CoA ⇌ 3-methylbutanoyl-ACP,isovaleryl-ACP + CoA  (cytosol)
   Genes: SA24_RS21180

14. hexadecanoyl-ACP[acyl-carrier-protein] transferase (PMTCOATA), EC 2.3.1.180
   CoA + Palmitoyl-ACP (n-C16:0ACP) ⇌ acyl carrier protein + Palmitoyl-CoA (n-C16:0CoA)  (cytosol)
   Genes: SA24_RS21180

15. stearyl-ACP[acyl-carrier-protein] transferase (STCOATA), EC 2.3.1.180
   CoA + Octadecanoyl-ACP (n-C18:0ACP) ⇌ acyl carrier protein + Stearoyl-CoA (n-C18:0CoA)  (cytosol)
   Genes: SA24_RS21180

16. tetradecanoyl-ACP[acyl-carrier-protein] transferase (TDCOATA), EC 2.3.1.180
   CoA + Myristoyl-ACP (n-C14:0ACP) ⇌ acyl carrier protein + Tetradecanoyl-CoA (n-C14:0CoA)  (cytosol)
   Genes: SA24_RS21180

17. myristoyl-1-acylglycerol-3-phosphate O-acyltransferase (ACOAAGPAT140), EC 2.3.1.51
   1-tetradecanoyl-sn-glycerol 3-phosphate + Tetradecanoyl-CoA (n-C14:0CoA) → CoA + 1,2-ditetradecanoyl-sn-glycerol 3-phosphate  (cytosol)
   Genes: WP_000965730.1 or SA24_RS28665

18. CDP-diacylglycerol synthetase (n-C14:0) (DASYN140), EC 2.7.7.41
   CTP + H+ + 1,2-ditetradecanoyl-sn-glycerol 3-phosphate → CDP-1,2-ditetradecanoylglycerol + Diphosphate  (cytosol)
   Genes: WP_000922422.1 or SA24_RS27655

19. CDP-Diacylglycerol pyrophostatase (n-C14:0) (CDAPPA140), EC 3.6.1.26
   CDP-1,2-ditetradecanoylglycerol + H2O → CMP + 2 H+ + 1,2-ditetradecanoyl-sn-glycerol 3-phosphate  (cytosol)
   Genes: SA24_RS23830 or WP_000750756.1

20. Phosphatidylglycerol synthase (n-C14:0) (PGSA140), EC 2.7.8.5
   CDP-1,2-ditetradecanoylglycerol + Glycerol 3-phosphate → CMP + H+ + Phosphatidylglycerophosphate (ditetradecanoyl, n-C14:0)  (cytosol)
   Genes: SA24_RS15865 or WP_001160192.1

21. phosphatidylglycerol phosphate phosphatase (n-C14:0) (PGPP140), EC 3.1.3.27
   H2O + Phosphatidylglycerophosphate (ditetradecanoyl, n-C14:0) → Phosphatidylglycerol (ditetradecanoyl, n-C14:0) + phosphate  (cytosol)
   Genes: (SA24_RS10490 or WP_000154063.1) or (WP_000948651.1 or SA24_RS19445)

22. myristoyl-cardiolipin synthase (CLPNS140), EC 2.7.8.-
   2 Phosphatidylglycerol (ditetradecanoyl, n-C14:0) ⇌ cardiolipin (tetratetradecanoyl, n-C14:0) + Glycerol  (cytosol)
   Genes: SA24_RS19300 or SA24_RS18145

23. palmitoyl-cardiolipin synthase (CLPNS160), EC 2.7.8.-
   2 Phosphatidylglycerol (dihexadecanoyl, n-C16:0) ⇌ cardiolipin (tetrahexadecanoyl, n-C16:0) + Glycerol  (cytosol)
   Genes: SA24_RS19300 or SA24_RS18145

24. stearoyl-cardiolipin synthase (CLPNS180), EC 2.7.8.-
   2 Phosphatidylglycerol (dioctadecanoyl, n-C18:0) ⇌ cardiolipin (tetraoctadecanoyl, n-C18:0) + Glycerol  (cytosol)
   Genes: SA24_RS18145 or SA24_RS19300

25. anteisopentadecanoyl-cardiolipin synthase (CLPNSAI15), EC 2.7.8.-
   2 Phosphatidylglycerol (12-methyl-tetradecanoyl, anteiso-C15) ⇌ cardiolipin (12-methyl-tetradecanoyl, anteiso-C15) + Glycerol  (cytosol)
   Genes: SA24_RS19300 or SA24_RS18145

26. anteisoheptadecanoyl-cardiolipin synthase (CLPNSAI17), EC 2.7.8.-
   2 Phosphatidylglycerol (14-methyl-hexadecanoyl, anteiso-C17) ⇌ cardiolipin (14-methyl-hexadecanoyl, anteiso-C17) + Glycerol  (cytosol)
   Genes: SA24_RS19300 or SA24_RS18145

27. isotetradecanoyl-cardiolipin synthase (CLPNSI14), EC 2.7.8.-
   2 Phosphatidylglycerol (12-methyltridecanoyl, iso-C14) ⇌ cardiolipin (12-methyl-tridecanoyl, iso-C14) + Glycerol  (cytosol)
   Genes: SA24_RS18145 or SA24_RS19300

28. isopentadecanoyl-cardiolipin synthase (CLPNSI15), EC 2.7.8.-
   2 Phosphatidylglycerol (13-methyltetradecanoyl, iso-C15) ⇌ cardiolipin (13-methyl-tetradecanoyl, iso-C15) + Glycerol  (cytosol)
   Genes: SA24_RS19300 or SA24_RS18145

29. isohexadecanoyl-cardiolipin synthase (CLPNSI16), EC 2.7.8.-
   2 Phosphatidylglycerol (14-methylpentadecanoyl, iso-C16) ⇌ cardiolipin (14-methyl-pentadecanoyl, iso-C16) + Glycerol  (cytosol)
   Genes: SA24_RS18145 or SA24_RS19300

30. isoheptadecanoyl-cardiolipin synthase (CLPNSI17), EC 2.7.8.-
   2 Phosphatidylglycerol (15-methyl-hexadecanoyl, iso-C17) ⇌ cardiolipin (15-methyl-hexadecanoyl, iso-C17) + Glycerol  (cytosol)
   Genes: SA24_RS19300 or SA24_RS18145

31. Glycerol dehydrogenase (GLYCDx), EC 1.1.1.6
   Glycerol + NAD+ → glycerone + H+ + NADH  (cytosol)
   Genes: (WP_000374043.1 or SA24_RS24050 or SA24_RS09655 or SA24_RS13030 or WP_000258843.1) or (WP_000258843.1 or SA24_RS13030 or SA24_RS09655 or SA24_RS24050 or WP_000374043.1)

32. Glycerol Kinase (GLYK), EC 2.7.1.30
   ATP + Glycerol → ADP + Glycerol 3-phosphate + H+  (cytosol)
   Genes: SA24_RS23935 or WP_000136808.1

33. glycerol-3-phosphate acyltransferase (C12:0) (G3PAT120), EC 2.3.1.15
   Dodecanoyl-ACP (n-C12:0ACP) + Glycerol 3-phosphate → 1-acyl-sn-glycerol 3-phosphate(2-) + acyl carrier protein  (cytosol)
   Genes: (SA24_RS16870 or WP_001272784.1) or (SA24_RS27110 and SA24_RS21190)

34. 1-tetradecanoyl-sn-glycerol 3-phosphate O-acyltransferase (n-C12:0) (AGPAT120), EC 2.3.1.51
   1-acyl-sn-glycerol 3-phosphate(2-) + Dodecanoyl-ACP (n-C12:0ACP) → acyl carrier protein + 1,2-didodecanoyl-sn-glycerol 3-phosphate  (cytosol)
   Genes: SA24_RS28665 or WP_000965730.1

35. CDP-diacylglycerol synthetase (n-C12:0) (DASYN120), EC 2.7.7.41
   CTP + H+ + 1,2-didodecanoyl-sn-glycerol 3-phosphate → CDP-1,2-didodecanoylglycerol + Diphosphate  (cytosol)
   Genes: WP_000922422.1 or SA24_RS27655

36. CDP-Diacylglycerol pyrophostatase (n-C12:0) (CDAPPA120), EC 3.6.1.26
   CDP-1,2-didodecanoylglycerol + H2O → CMP + 2 H+ + 1,2-didodecanoyl-sn-glycerol 3-phosphate  (cytosol)
   Genes: SA24_RS23830 or WP_000750756.1

37. Phosphatidylglycerol synthase (n-C12:0) (PGSA120), EC 2.7.8.5
   CDP-1,2-didodecanoylglycerol + Glycerol 3-phosphate → CMP + H+ + Phosphatidylglycerophosphate (didodecanoyl, n-C12:0)  (cytosol)
   Genes: WP_001160192.1 or SA24_RS15865

38. phosphatidylglycerol phosphate phosphatase (n-C14:0) (PGPP120), EC 3.1.3.27
   H2O + Phosphatidylglycerophosphate (didodecanoyl, n-C12:0) → Phosphatidylglycerol (didodecanoyl, n-C12:0) + phosphate  (cytosol)
   Genes: (WP_000154063.1 or SA24_RS10490) or (SA24_RS19445 or WP_000948651.1)

39. Phosphatidylserine syntase (n-C12:0) (PSSA120), EC 2.7.8.8
   CDP-1,2-didodecanoylglycerol + L-serine → CMP + H+ + phosphatidylserine (didodecanoyl, n-C12:0)  (cytosol)
   Genes: SA24_RS13825

40. Phosphatidylserine decarboxylase (n-C12:0) (PSD120), EC 4.1.1.65
   H+ + phosphatidylserine (didodecanoyl, n-C12:0) → CO2 + phosphatidylethanolamine (didodecanoyl, n-C12:0)  (cytosol)
   Genes: SA24_RS11710

41. Lysophospholipase L1 (2-acylglycerophosphotidate, n-C12:0) (LPLIPAL1A120), EC 3.1.1.5
   1-acyl-sn-glycerol 3-phosphate(2-) + H2O → laurate + Glycerol 3-phosphate + H+  (cytosol)
   Genes: WP_000487685.1 or SA24_RS25220

42. glycerol-3-phosphate acyltransferase (C14:0) (G3PAT140), EC 2.3.1.15
   Glycerol 3-phosphate + Myristoyl-ACP (n-C14:0ACP) → 1-tetradecanoyl-sn-glycerol 3-phosphate + acyl carrier protein  (cytosol)
   Genes: (WP_001272784.1 or SA24_RS16870) or (SA24_RS27110 and SA24_RS21190)

43. 1-tetradecanoyl-sn-glycerol 3-phosphate O-acyltransferase (n-C14:0) (AGPAT140), EC 2.3.1.51
   1-tetradecanoyl-sn-glycerol 3-phosphate + Myristoyl-ACP (n-C14:0ACP) → acyl carrier protein + 1,2-ditetradecanoyl-sn-glycerol 3-phosphate  (cytosol)
   Genes: SA24_RS28665 or WP_000965730.1

44. Lysophospholipase L1 (2-acylglycerophosphotidate, n-C14:0) (LPLIPAL1A140), EC 3.1.1.5
   1-tetradecanoyl-sn-glycerol 3-phosphate + H2O → Glycerol 3-phosphate + H+ + tetradecanoate (n-C14:0)  (cytosol)
   Genes: SA24_RS25220 or WP_000487685.1

45. glycerol-3-phosphate acyltransferase (C14:1) (G3PAT141), EC 2.3.1.15
   Glycerol 3-phosphate + cis-tetradec-7-enoyl-[acyl-carrier protein] (n-C14:1) → 1-tetradec-7-enoyl-sn-glycerol 3-phosphate + acyl carrier protein  (cytosol)
   Genes: (WP_001272784.1 or SA24_RS16870) or (SA24_RS21190 and SA24_RS27110)

46. 1-tetradec-7-enoyl-sn-glycerol 3-phosphate O-acyltransferase (n-C14:1) (AGPAT141), EC 2.3.1.51
   1-tetradec-7-enoyl-sn-glycerol 3-phosphate + cis-tetradec-7-enoyl-[acyl-carrier protein] (n-C14:1) → acyl carrier protein + 1,2-ditetradec-7-enoyl-sn-glycerol 3-phosphate  (cytosol)
   Genes: SA24_RS28665 or WP_000965730.1

47. CDP-diacylglycerol synthetase (n-C14:1) (DASYN141), EC 2.7.7.41
   CTP + H+ + 1,2-ditetradec-7-enoyl-sn-glycerol 3-phosphate → CDP-1,2-ditetradec-7-enoylglycerol + Diphosphate  (cytosol)
   Genes: SA24_RS27655 or WP_000922422.1

48. CDP-Diacylglycerol pyrophostatase (n-C14:1) (CDAPPA141), EC 3.6.1.26
   CDP-1,2-ditetradec-7-enoylglycerol + H2O → CMP + 2 H+ + 1,2-ditetradec-7-enoyl-sn-glycerol 3-phosphate  (cytosol)
   Genes: WP_000750756.1 or SA24_RS23830

49. Phosphatidylglycerol synthase (n-C14:1) (PGSA141), EC 2.7.8.5
   CDP-1,2-ditetradec-7-enoylglycerol + Glycerol 3-phosphate → CMP + H+ + Phosphatidylglycerophosphate (ditetradec-7-enoyl, n-C14:1)  (cytosol)
   Genes: SA24_RS15865 or WP_001160192.1

50. phosphatidylglycerol phosphate phosphatase (n-C14:1) (PGPP141), EC 3.1.3.27
   H2O + Phosphatidylglycerophosphate (ditetradec-7-enoyl, n-C14:1) → Phosphatidylglycerol (ditetradec-7-enoyl, n-C14:1) + phosphate  (cytosol)
   Genes: (SA24_RS10490 or WP_000154063.1) or (WP_000948651.1 or SA24_RS19445)

51. Phosphatidylserine syntase (n-C14:1) (PSSA141), EC 2.7.8.8
   CDP-1,2-ditetradec-7-enoylglycerol + L-serine → CMP + H+ + phosphatidylserine (ditetradec-7-enoyl, n-C14:1)  (cytosol)
   Genes: SA24_RS13825

52. Phosphatidylserine decarboxylase (n-C14:1) (PSD141), EC 4.1.1.65
   H+ + phosphatidylserine (ditetradec-7-enoyl, n-C14:1) → CO2 + phosphatidylethanolamine (ditetradec-7-enoyl, n-C14:1)  (cytosol)
   Genes: SA24_RS11710

53. Lysophospholipase L1 (2-acylglycerophosphotidate, n-C14:1) (LPLIPAL1A141), EC 3.1.1.5
   1-tetradec-7-enoyl-sn-glycerol 3-phosphate + H2O → Glycerol 3-phosphate + H+ + tetradecenoate (n-C14:1)  (cytosol)
   Genes: SA24_RS25220 or WP_000487685.1

54. glycerol-3-phosphate acyltransferase (C16:0) (G3PAT160), EC 2.3.1.15
   Glycerol 3-phosphate + Palmitoyl-ACP (n-C16:0ACP) → 1-hexadecanoyl-sn-glycerol 3-phosphate + acyl carrier protein  (cytosol)
   Genes: (WP_001272784.1 or SA24_RS16870) or (SA24_RS27110 and SA24_RS21190)

55. palmitoyl-1-acylglycerol-3-phosphate O-acyltransferase (ACOAAGPAT160), EC 2.3.1.51
   1-hexadecanoyl-sn-glycerol 3-phosphate + Palmitoyl-CoA (n-C16:0CoA) → CoA + 1,2-dihexadecanoyl-sn-glycerol 3-phosphate  (cytosol)
   Genes: WP_000965730.1 or SA24_RS28665

56. CDP-diacylglycerol synthetase (n-C16:0) (DASYN160), EC 2.7.7.41
   CTP + H+ + 1,2-dihexadecanoyl-sn-glycerol 3-phosphate → CDP-1,2-dihexadecanoylglycerol + Diphosphate  (cytosol)
   Genes: WP_000922422.1 or SA24_RS27655

57. CDP-Diacylglycerol pyrophostatase (n-C16:0) (CDAPPA160), EC 3.6.1.26
   CDP-1,2-dihexadecanoylglycerol + H2O → CMP + 2 H+ + 1,2-dihexadecanoyl-sn-glycerol 3-phosphate  (cytosol)
   Genes: WP_000750756.1 or SA24_RS23830

58. Phosphatidylglycerol synthase (n-C16:0) (PGSA160), EC 2.7.8.5
   CDP-1,2-dihexadecanoylglycerol + Glycerol 3-phosphate → CMP + H+ + Phosphatidylglycerophosphate (dihexadecanoyl, n-C16:0)  (cytosol)
   Genes: WP_001160192.1 or SA24_RS15865

59. phosphatidylglycerol phosphate phosphatase (n-C16:0) (PGPP160), EC 3.1.3.27
   H2O + Phosphatidylglycerophosphate (dihexadecanoyl, n-C16:0) → Phosphatidylglycerol (dihexadecanoyl, n-C16:0) + phosphate  (cytosol)
   Genes: (SA24_RS10490 or WP_000154063.1) or (SA24_RS19445 or WP_000948651.1)

60. Phosphatidylserine syntase (n-C16:0) (PSSA160), EC 2.7.8.8
   CDP-1,2-dihexadecanoylglycerol + L-serine → CMP + H+ + phosphatidylserine (dihexadecanoyl, n-C16:0)  (cytosol)
   Genes: SA24_RS13825

61. Phosphatidylserine decarboxylase (n-C16:0) (PSD160), EC 4.1.1.65
   H+ + phosphatidylserine (dihexadecanoyl, n-C16:0) → CO2 + phosphatidylethanolamine (dihexadecanoyl, n-C16:0)  (cytosol)
   Genes: SA24_RS11710

62. 1-hexadecanoyl-sn-glycerol 3-phosphate O-acyltransferase (n-C16:0) (AGPAT160), EC 2.3.1.51
   1-hexadecanoyl-sn-glycerol 3-phosphate + Palmitoyl-ACP (n-C16:0ACP) → acyl carrier protein + 1,2-dihexadecanoyl-sn-glycerol 3-phosphate  (cytosol)
   Genes: WP_000965730.1 or SA24_RS28665

63. Lysophospholipase L1 (2-acylglycerophosphotidate, n-C16:0) (LPLIPAL1A160), EC 3.1.1.5
   1-hexadecanoyl-sn-glycerol 3-phosphate + H2O → Glycerol 3-phosphate + H+ + Hexadecanoate (n-C16:0)  (cytosol)
   Genes: WP_000487685.1 or SA24_RS25220

64. glycerol-3-phosphate acyltransferase (C16:1) (G3PAT161), EC 2.3.1.15
   Glycerol 3-phosphate + cis-hexadec-9-enoyl-[acyl-carrier protein] (n-C16:1) → 1-hexadec-9-enoyl-sn-glycerol 3-phosphate + acyl carrier protein  (cytosol)
   Genes: (SA24_RS16870 or WP_001272784.1) or (SA24_RS27110 and SA24_RS21190)

65. 1-hexadec-7-enoyl-sn-glycerol 3-phosphate O-acyltransferase (n-C16:1) (AGPAT161), EC 2.3.1.51
   1-hexadec-9-enoyl-sn-glycerol 3-phosphate + cis-hexadec-9-enoyl-[acyl-carrier protein] (n-C16:1) → acyl carrier protein + 1,2-dihexadec-9-enoyl-sn-glycerol 3-phosphate  (cytosol)
   Genes: SA24_RS28665 or WP_000965730.1

66. CDP-diacylglycerol synthetase (n-C16:1) (DASYN161), EC 2.7.7.41
   CTP + H+ + 1,2-dihexadec-9-enoyl-sn-glycerol 3-phosphate → CDP-1,2-dihexadec-9-enoylglycerol + Diphosphate  (cytosol)
   Genes: WP_000922422.1 or SA24_RS27655

67. CDP-Diacylglycerol pyrophostatase (n-C16:1) (CDAPPA161), EC 3.6.1.26
   CDP-1,2-dihexadec-9-enoylglycerol + H2O → CMP + 2 H+ + 1,2-dihexadec-9-enoyl-sn-glycerol 3-phosphate  (cytosol)
   Genes: WP_000750756.1 or SA24_RS23830

68. Phosphatidylglycerol synthase (n-C16:1) (PGSA161), EC 2.7.8.5
   CDP-1,2-dihexadec-9-enoylglycerol + Glycerol 3-phosphate → CMP + H+ + Phosphatidylglycerophosphate (dihexadec-9-enoyl, n-C16:1)  (cytosol)
   Genes: SA24_RS15865 or WP_001160192.1

69. phosphatidylglycerol phosphate phosphatase (n-C16:1) (PGPP161), EC 3.1.3.27
   H2O + Phosphatidylglycerophosphate (dihexadec-9-enoyl, n-C16:1) → Phosphatidylglycerol (dihexadec-9-enoyl, n-C16:1) + phosphate  (cytosol)
   Genes: (WP_000154063.1 or SA24_RS10490) or (WP_000948651.1 or SA24_RS19445)

70. Phosphatidylserine syntase (n-C16:1) (PSSA161), EC 2.7.8.8
   CDP-1,2-dihexadec-9-enoylglycerol + L-serine → CMP + H+ + phosphatidylserine (dihexadec-9-enoyl, n-C16:1)  (cytosol)
   Genes: SA24_RS13825

71. Phosphatidylserine decarboxylase (n-C16:1) (PSD161), EC 4.1.1.65
   H+ + phosphatidylserine (dihexadec-9-enoyl, n-C16:1) → CO2 + phosphatidylethanolamine (dihexadec-9enoyl, n-C16:1)  (cytosol)
   Genes: SA24_RS11710

72. Lysophospholipase L1 (2-acylglycerophosphotidate, n-C16:1) (LPLIPAL1A161), EC 3.1.1.5
   1-hexadec-9-enoyl-sn-glycerol 3-phosphate + H2O → Glycerol 3-phosphate + H+ + Hexadecenoate (n-C16:1)  (cytosol)
   Genes: WP_000487685.1 or SA24_RS25220

73. glycerol-3-phosphate acyltransferase (C18:0) (G3PAT180), EC 2.3.1.15
   Glycerol 3-phosphate + Octadecanoyl-ACP (n-C18:0ACP) → 1-octadecanoyl-sn-glycerol 3-phosphate + acyl carrier protein  (cytosol)
   Genes: (WP_001272784.1 or SA24_RS16870) or (SA24_RS21190 and SA24_RS27110)

74. stearoyl-1-acylglycerol-3-phosphate O-acyltransferase (ACOAAGPAT180), EC 2.3.1.51
   1-octadecanoyl-sn-glycerol 3-phosphate + Stearoyl-CoA (n-C18:0CoA) → CoA + 1,2-dioctadecanoyl-sn-glycerol 3-phosphate  (cytosol)
   Genes: SA24_RS28665 or WP_000965730.1

75. CDP-diacylglycerol synthetase (n-C18:0) (DASYN180), EC 2.7.7.41
   CTP + H+ + 1,2-dioctadecanoyl-sn-glycerol 3-phosphate → CDP-1,2-dioctadecanoylglycerol + Diphosphate  (cytosol)
   Genes: WP_000922422.1 or SA24_RS27655

76. CDP-Diacylglycerol pyrophostatase (n-C18:0) (CDAPPA180), EC 3.6.1.26
   CDP-1,2-dioctadecanoylglycerol + H2O → CMP + 2 H+ + 1,2-dioctadecanoyl-sn-glycerol 3-phosphate  (cytosol)
   Genes: WP_000750756.1 or SA24_RS23830

77. Phosphatidylglycerol synthase (n-C18:0) (PGSA180), EC 2.7.8.5
   CDP-1,2-dioctadecanoylglycerol + Glycerol 3-phosphate → CMP + H+ + Phosphatidylglycerophosphate (dioctadecanoyl, n-C18:0)  (cytosol)
   Genes: WP_001160192.1 or SA24_RS15865

78. phosphatidylglycerol phosphate phosphatase (n-C18:0) (PGPP180), EC 3.1.3.27
   H2O + Phosphatidylglycerophosphate (dioctadecanoyl, n-C18:0) → Phosphatidylglycerol (dioctadecanoyl, n-C18:0) + phosphate  (cytosol)
   Genes: (WP_000154063.1 or SA24_RS10490) or (WP_000948651.1 or SA24_RS19445)

79. Phosphatidylserine syntase (n-C18:0) (PSSA180), EC 2.7.8.8
   CDP-1,2-dioctadecanoylglycerol + L-serine → CMP + H+ + phosphatidylserine (dioctadecanoyl, n-C18:0)  (cytosol)
   Genes: SA24_RS13825

80. Phosphatidylserine decarboxylase (n-C18:0) (PSD180), EC 4.1.1.65
   H+ + phosphatidylserine (dioctadecanoyl, n-C18:0) → CO2 + phosphatidylethanolamine (dioctadecanoyl, n-C18:0)  (cytosol)
   Genes: SA24_RS11710

81. 1-octadecanoyl-sn-glycerol 3-phosphate O-acyltransferase (n-C18:0) (AGPAT180), EC 2.3.1.51
   1-octadecanoyl-sn-glycerol 3-phosphate + Octadecanoyl-ACP (n-C18:0ACP) → acyl carrier protein + 1,2-dioctadecanoyl-sn-glycerol 3-phosphate  (cytosol)
   Genes: WP_000965730.1 or SA24_RS28665

82. Lysophospholipase L1 (2-acylglycerophosphotidate, n-C18:0) (LPLIPAL1A180), EC 3.1.1.5
   1-octadecanoyl-sn-glycerol 3-phosphate + H2O → Glycerol 3-phosphate + H+ + octadecanoate (n-C18:0)  (cytosol)
   Genes: WP_000487685.1 or SA24_RS25220

83. glycerol-3-phosphate acyltransferase (C18:1) (G3PAT181), EC 2.3.1.15
   Glycerol 3-phosphate + cis-octadec-11-enoyl-[acyl-carrier protein] (n-C18:1) → 1-octadec-11-enoyl-sn-glycerol 3-phosphate + acyl carrier protein  (cytosol)
   Genes: (WP_001272784.1 or SA24_RS16870) or (SA24_RS27110 and SA24_RS21190)

84. 1-octadec-7-enoyl-sn-glycerol 3-phosphate O-acyltransferase (n-C18:1) (AGPAT181), EC 2.3.1.51
   1-octadec-11-enoyl-sn-glycerol 3-phosphate + cis-octadec-11-enoyl-[acyl-carrier protein] (n-C18:1) → acyl carrier protein + 1,2-dioctadec-11-enoyl-sn-glycerol 3-phosphate  (cytosol)
   Genes: WP_000965730.1 or SA24_RS28665

85. CDP-diacylglycerol synthetase (n-C18:1) (DASYN181), EC 2.7.7.41
   CTP + H+ + 1,2-dioctadec-11-enoyl-sn-glycerol 3-phosphate → CDP-1,2-dioctadec-11-enoylglycerol + Diphosphate  (cytosol)
   Genes: WP_000922422.1 or SA24_RS27655

86. CDP-Diacylglycerol pyrophostatase (n-C18:1) (CDAPPA181), EC 3.6.1.26
   CDP-1,2-dioctadec-11-enoylglycerol + H2O → CMP + 2 H+ + 1,2-dioctadec-11-enoyl-sn-glycerol 3-phosphate  (cytosol)
   Genes: WP_000750756.1 or SA24_RS23830

87. Phosphatidylglycerol synthase (n-C18:1) (PGSA181), EC 2.7.8.5
   CDP-1,2-dioctadec-11-enoylglycerol + Glycerol 3-phosphate → CMP + H+ + Phosphatidylglycerophosphate (dioctadec-11-enoyl, n-C18:1)  (cytosol)
   Genes: WP_001160192.1 or SA24_RS15865

88. phosphatidylglycerol phosphate phosphatase (n-C18:1) (PGPP181), EC 3.1.3.27
   H2O + Phosphatidylglycerophosphate (dioctadec-11-enoyl, n-C18:1) → Phosphatidylglycerol (dioctadec-11-enoyl, n-C18:1) + phosphate  (cytosol)
   Genes: (SA24_RS10490 or WP_000154063.1) or (WP_000948651.1 or SA24_RS19445)

89. Phosphatidylserine syntase (n-C18:1) (PSSA181), EC 2.7.8.8
   CDP-1,2-dioctadec-11-enoylglycerol + L-serine → CMP + H+ + phosphatidylserine (dioctadec-11-enoyl, n-C18:1)  (cytosol)
   Genes: SA24_RS13825

90. Phosphatidylserine decarboxylase (n-C18:1) (PSD181), EC 4.1.1.65
   H+ + phosphatidylserine (dioctadec-11-enoyl, n-C18:1) → CO2 + phosphatidylethanolamine (dioctadec-11-enoyl, n-C18:1)  (cytosol)
   Genes: SA24_RS11710

91. Lysophospholipase L1 (2-acylglycerophosphotidate, n-C18:1) (LPLIPAL1A181), EC 3.1.1.5
   1-octadec-11-enoyl-sn-glycerol 3-phosphate + H2O → Glycerol 3-phosphate + H+ + octadecenoate (n-C18:1)  (cytosol)
   Genes: SA24_RS25220 or WP_000487685.1

92. anteisopentadecanoyl-glycerol-3-phosphate O-acyltransferase (G3PATAI15), EC 2.3.1.15
   fa4coa,Anteiso-C15:0 CoA Anteisopentadecanoyl-CoA + Glycerol 3-phosphate + H+ → 1-anteisopentadecanoyl-sn-glycerol 3-phosphate (12-methyl-tetradecanoyl, anteiso-C15) + CoA  (cytosol)
   Genes: (WP_001272784.1 or SA24_RS16870) or (SA24_RS21190 and SA24_RS27110)

93. anteisopentadecanoyl-1-acylglycerol-3-phosphate O-acyltransferase (ACOAAGPATAI15), EC 2.3.1.51
   1-anteisopentadecanoyl-sn-glycerol 3-phosphate (12-methyl-tetradecanoyl, anteiso-C15) + fa4coa,Anteiso-C15:0 CoA Anteisopentadecanoyl-CoA → CoA + H+ + 1,2-dianteisopentadecanoyl-sn-glycerol 3-phosphate (12-methyl-tetradecanoyl, anteiso-C15)  (cytosol)
   Genes: WP_000965730.1 or SA24_RS28665

94. anteisopentadecanoyl-phosphatidate cytidylyltransferase (DASYNAI15), EC 2.7.7.41
   CTP + H+ + 1,2-dianteisopentadecanoyl-sn-glycerol 3-phosphate (12-methyl-tetradecanoyl, anteiso-C15) → CDP-1,2-dianteisopentadecanoylglycerol (12-methyl-tetradecanoyl, anteiso-C15) + Diphosphate  (cytosol)
   Genes: WP_000922422.1 or SA24_RS27655

95. anteisopentadecanoyl-CDPdiacylglycerolsn-glycerol-3-phosphate 3-phosphatidyltransferase (PGSAAI15), EC 2.7.8.5
   CDP-1,2-dianteisopentadecanoylglycerol (12-methyl-tetradecanoyl, anteiso-C15) + Glycerol 3-phosphate → CMP + H+ + Phosphatidylglycerophosphate (12-methyl-tetradecanoyl, anteiso-C15)  (cytosol)
   Genes: WP_001160192.1 or SA24_RS15865

96. anteisopentadecanoyl-Phosphatidylglycerophosphate phosphohydrolase (PGPPAI15), EC 3.1.3.27
   H2O + Phosphatidylglycerophosphate (12-methyl-tetradecanoyl, anteiso-C15) → Phosphatidylglycerol (12-methyl-tetradecanoyl, anteiso-C15) + phosphate  (cytosol)
   Genes: (SA24_RS10490 or WP_000154063.1) or (WP_000948651.1 or SA24_RS19445)

97. anteisopentadecanoyl-CDPdiacylglycerol-serine O-phosphatidyltransferase (PSSAAI15), EC 2.7.8.8
   CDP-1,2-dianteisopentadecanoylglycerol (12-methyl-tetradecanoyl, anteiso-C15) + L-serine → CMP + H+ + Phosphatidylserine (12-methyl-tetradecanoyl, anteiso-C15)  (cytosol)
   Genes: SA24_RS13825

98. anteisopentadecanoyl-phosphatidylserine decarboxylase (PSDAI15), EC 4.1.1.65
   H+ + Phosphatidylserine (12-methyl-tetradecanoyl, anteiso-C15) → CO2 + Phosphatidylethanolamine (12-methyl-tetradecanoyl, anteiso-C15)  (cytosol)
   Genes: SA24_RS11710

99. anteisoheptadecanoyl-glycerol-3-phosphate O-acyltransferase (G3PATAI17), EC 2.3.1.15
   fa12coa,Anteiso-C17:0 CoA Anteisoheptadecanoyl-CoA + Glycerol 3-phosphate → 1-anteisoheptadecanoyl-sn-glycerol 3-phosphate (14-methyl-hexadecanoyl, anteiso-C17) + CoA  (cytosol)
   Genes: (WP_001272784.1 or SA24_RS16870) or (SA24_RS27110 and SA24_RS21190)

100. anteisoheptadecanoyl-1-acylglycerol-3-phosphate O-acyltransferase (ACOAAGPATAI17), EC 2.3.1.51
   1-anteisoheptadecanoyl-sn-glycerol 3-phosphate (14-methyl-hexadecanoyl, anteiso-C17) + fa12coa,Anteiso-C17:0 CoA Anteisoheptadecanoyl-CoA → CoA + 1,2-dianteisoheptadecanoyl-sn-glycerol 3-phosphate (14-methyl-hexadecanoyl, anteiso-C17)  (cytosol)
   Genes: SA24_RS28665 or WP_000965730.1

101. anteisoheptadecanoyl-phosphatidate cytidylyltransferase (DASYNAI17), EC 2.7.7.41
   CTP + H+ + 1,2-dianteisoheptadecanoyl-sn-glycerol 3-phosphate (14-methyl-hexadecanoyl, anteiso-C17) → CDP-1,2-dianteisoheptadecanoylglycerol (14-methyl-hexadecanoyl, anteiso-C17) + Diphosphate  (cytosol)
   Genes: WP_000922422.1 or SA24_RS27655

102. anteisoheptadecanoyl-CDPdiacylglycerolsn-glycerol-3-phosphate 3-phosphatidyltransferase (PGSAAI17), EC 2.7.8.5
   CDP-1,2-dianteisoheptadecanoylglycerol (14-methyl-hexadecanoyl, anteiso-C17) + Glycerol 3-phosphate → CMP + H+ + Phosphatidylglycerophosphate (14-methyl-hexadecanoyl, anteiso-C17)  (cytosol)
   Genes: SA24_RS15865 or WP_001160192.1

103. anteisoheptadecanoyl-Phosphatidylglycerophosphate phosphohydrolase (PGPPAI17), EC 3.1.3.27
   H2O + Phosphatidylglycerophosphate (14-methyl-hexadecanoyl, anteiso-C17) → Phosphatidylglycerol (14-methyl-hexadecanoyl, anteiso-C17) + phosphate  (cytosol)
   Genes: (SA24_RS10490 or WP_000154063.1) or (SA24_RS19445 or WP_000948651.1)

104. anteisoheptadecanoyl-CDPdiacylglycerol-serine O-phosphatidyltransferase (PSSAAI17), EC 2.7.8.8
   CDP-1,2-dianteisoheptadecanoylglycerol (14-methyl-hexadecanoyl, anteiso-C17) + L-serine → CMP + H+ + Phosphatidylserine (14-methyl-hexadecanoyl, anteiso-C17)  (cytosol)
   Genes: SA24_RS13825

105. anteisoheptadecanoyl-phosphatidylserine decarboxylase (PSDAI17), EC 4.1.1.65
   H+ + Phosphatidylserine (14-methyl-hexadecanoyl, anteiso-C17) → CO2 + Phosphatidylethanolamine (14-methyl-hexadecanoyl, anteiso-C17)  (cytosol)
   Genes: SA24_RS11710